One subsystem of AGORA2 Streptococcus gallolyticus subsp gallolyticus ATCC 43143, a genome-scale metabolic model of Streptococcus gallolyticus subsp gallolyticus ATCC 43143, version 2.01: 7 reactions and 6 genes.

1. N-acetylglutamate synthase, EC 2.3.1.1
   Acetyl-CoA + L-glutamate -> N-acetyl-L-glutamate(2-) + CoA + H+  (cytosol)
   Genes: 981539.3.662_19_1.peg or 981539.3.662_19_1.peg

2. Acetylornithine deacetylase, reversible, EC 3.5.1.14, 3.5.1.16
   N(2)-acetyl-L-ornithine + H2O <-> Acetate + Ornithine  (cytosol)
   Genes: 981539.3.664_8.peg

3. L Citrulline N5 carbamoyldihydrolase
   L-citrulline + H2O + 2 H+ <-> CO2 + Ammonium + Ornithine  (cytosol)
   Genes: g.3836.peg.2118

4. ornithine carbamoyltransferase, EC 2.1.3.3
   Carbamoyl phosphate + Ornithine <-> L-citrulline + H+ + phosphate  (cytosol)
   Genes: 981539.3.585_21.peg

5. Ornithine Decarboxylase, EC 4.1.1.17
   H+ + Ornithine -> CO2 + Putrescine  (cytosol)
   Genes: g.3836.peg.82

6. N-acetyl-g-glutamyl-phosphate reductase, EC 1.2.1.38
   2-acetamido-5-oxopentanoate + NADP+ + phosphate <-> N-acetyl-L-gamma-glutamyl phosphate(3-) + H+ + NADPH  (cytosol)
   Genes: 981539.3.663_5.peg

7. L-Glutamate 5-Semialdehyde Dehydratase (Spontaneous)
   L-Glutamate 5-semialdehyde -> 1-Pyrroline-5-carboxylate + H2O + H+  (cytosol)

Genes: 981539.3.662_19_1.peg, 981539.3.664_8.peg, 981539.3.663_5.peg, g.3836.peg.2118, 981539.3.585_21.peg, g.3836.peg.82

Subsystem: Urea cycle